MetaCyc:sucrose biosynthesis I (from photosynthesis) in Arabidopsis thaliana
Subsystem of Model Exported from COBRA Toolbox (emilpaulitz/PCM), a genome-scale metabolic model of Arabidopsis thaliana. It holds 7 reactions and 32 genes.

1. D-Fructose-1,6-bisphosphate 1-phosphohydrolase (R00762), EC 3.1.3.11
   H2O, water + Fructose 1,6-bisphosphate → Orthophosphate + 2 H+, proton + D-Fructose 6-phosphate  (chloroplast)
   Genes: LOC119988575 or lcl_NC_052234.1_prot_XP_038689589.1_1999

2. D-glyceraldehyde-3-phosphate:NAD+ oxidoreductase (phosphorylating) (R01061), EC 1.2.1.12, 1.2.1.59
   NAD+ + Orthophosphate + Glyceraldehyde 3-phosphate ⇌ NADH + H+, proton + 3-Phospho-D-glyceroyl phosphate  (chloroplast)
   Genes: lcl_NC_052252.1_prot_XP_038691083.1_419 or lcl_NC_052252.1_prot_XP_038691374.1_492

3. D-fructose-1,6-bisphosphate D-glyceraldehyde-3-phosphate-lyase (glycerone-phosphate-forming) (R01068), EC 4.1.2.13
   Fructose 1,6-bisphosphate ⇌ 4 H+, proton + Dihydroxyacetone phosphate + Glyceraldehyde 3-phosphate  (chloroplast)
   Genes: LOC119982008 or LOC119991177 or LOC120002438 or LOC120002835 or LOC120013440 or lcl_NC_052233.1_prot_XP_038681087.1_1593 or lcl_NC_052233.1_prot_XP_038721176.1_129 or lcl_NC_052238.1_prot_XP_038707146.1_1658 or lcl_NC_052238.1_prot_XP_038707605.1_1319 or lcl_NC_052253.1_prot_XP_038693348.1_1399

4. ATP:3-phospho-D-glycerate 1-phosphotransferase (R01512), EC 2.7.2.3
   Adenosine 5-triphosphate + 3-Phosphoglycerate ⇌ Adenosine 5-diphosphate + 3-Phospho-D-glyceroyl phosphate  (chloroplast)
   Genes: LOC119990241 or lcl_NC_052252.1_prot_XP_038689852.1_412 or lcl_NC_052252.1_prot_XP_038691017.1_498 or lcl_NC_052252.1_prot_XP_038692066.1_499

5. alpha-D-Glucose 6-phosphate ketol-isomerase (R02740), EC 5.3.1.9
   alpha-D-Glucose 6-phosphate ⇌ D-Fructose 6-phosphate  (chloroplast)
   Genes: LOC120000782 or LOC120011417 or lcl_NC_052237.1_prot_XP_038704839.1_1564 or lcl_NC_052237.1_prot_XP_038704840.1_1565 or lcl_NC_052243.1_prot_XP_038718452.1_1653

6. UDP-glucose:D-fructose-6-phosphate 2-alpha-D-glucosyltransferase (R00766), EC 2.4.1.14
   UDP-Glucose + D-Fructose 6-phosphate → Uridine diphosphate + H+, proton + Sucrose 6'-phosphate  (chloroplast)
   Genes: Potri.018G124700 or Potri.018G025100 or Potri.006G064300 or Potri.017G057800 or Potri.013G095500 or Potri.001G317600
   Note: Evidence and GPR from Uniprot or BRENDA

7. sucrose-6F-phosphate phosphohydrolase (R00805), EC 3.1.3.24
   H2O, water + Sucrose 6'-phosphate → Orthophosphate + 2 H+, proton + Sucrose  (chloroplast)
   Genes: Potri.006G199800 or Potri.008G013300 or Potri.016G066100
   Note: Evidence and GPR from Uniprot or BRENDA